Vitamin B6 metabolism in Corynebacterium pseudotuberculosis CIP 52.97
Subsystem of Path2Models BMID000000142413, a genome-scale metabolic model of Corynebacterium pseudotuberculosis CIP 52.97. It holds 9 reactions and 5 genes.
The model assigns no subsystems; reactions are grouped by the KEGG pathway of their KEGG reaction, so a group may be only a fragment of its pathway. Arrows are two-way because the pipeline did not curate directions.

1. ATP:pyridoxal 5'-phosphotransferase (MNXR4534_i), EC 2.7.1.35
   H(+) + pyridoxamine 5'-phosphate(1-) + ADP ⇌ ATP + pyridoxaminium(1+)  (intracellular)
   Genes: CpCIP5297_1535
   KEGG R02493

2. pyridoxamine-5'-phosphate phosphohydrolase (MNXR3064_i), EC 3.1.3.74
   H2O + pyridoxamine 5'-phosphate(1-) ⇌ pyridoxaminium(1+) + phosphate  (intracellular)
   Genes: CpCIP5297_1535
   KEGG R02494

3. ATP:pyridoxine 5'-phosphotransferase (MNXR4539_i), EC 2.7.1.-, 2.7.1.35
   H(+) + pyridoxine 5'-phosphate(2-) + ADP ⇌ ATP + pyridoxine  (intracellular)
   Genes: CpCIP5297_1535
   KEGG R01909

4. pyridoxine-5'-phosphate phosphohydrolase (MNXR4141_i), EC 3.1.3.74
   H2O + pyridoxine 5'-phosphate(2-) ⇌ pyridoxine + phosphate  (intracellular)
   Genes: CpCIP5297_1535
   KEGG R01911

5. O-Phospho-4-hydroxy-L-threonine phospho-lyase (adding water) (MNXR239_i), EC 4.2.3.1
   H2O + 4-(phosphonooxy)-L-threonine ⇌ 4-hydroxy-L-threonine + phosphate  (intracellular)
   Genes: CpCIP5297_1488
   KEGG R05086

6. O-Phospho-4-hydroxy-L-threonine:2-oxoglutarate aminotransferase (MNXR32039_i), EC 2.6.1.52
   2-oxoglutarate + 4-(phosphonooxy)-L-threonine ⇌ (R)-3-hydroxy-2-oxo-4-(phosphonatoooxy)butanoate + L-glutamate  (intracellular)
   Genes: CpCIP5297_0614
   KEGG R05085

7. Pyridoxal 5-phosphate synthase (MNXR60414_i), EC 4.3.3.6
   H(+) + pyridoxal 5'-phosphate + 3 H2O + L-glutamate + phosphate ⇌ D-ribulose 5-phosphate(2-) + L-glutamine zwitterion + D-glyceraldehyde 3-phosphate  (intracellular)
   Genes: CpCIP5297_0140 or CpCIP5297_0139
   KEGG R07456

8. ATP:pyridoxal 5'-phosphotransferase (MNXR4538_i), EC 2.7.1.35
   H(+) + pyridoxal 5'-phosphate + ADP ⇌ ATP + pyridoxal  (intracellular)
   Genes: CpCIP5297_1535
   KEGG R00174

9. pyridoxal-5'-phosphate phosphohydrolase (MNXR4543_i), EC 3.1.3.74
   pyridoxal + phosphate ⇌ pyridoxal 5'-phosphate + H2O  (intracellular)
   Genes: CpCIP5297_1535
   KEGG R00173

Genes: CpCIP5297_0140, CpCIP5297_0139, CpCIP5297_1535, CpCIP5297_1488, CpCIP5297_0614